AGORA2 Cronobacter sakazakii 2151: Purine synthesis
Organism: Cronobacter sakazakii 2151
13 reactions and 14 genes.

reaction | equation | compartment | EC | gene rule | PMID
ADSL1r: adenylsuccinate lyase | N6-(1,2-Dicarboxyethyl)-AMP <-> AMP + Fumarate | cytosol | 4.3.2.2 | (WP_004387967.1 or UOI_RS0110030) or (UOI_RS0110030 or WP_004387967.1) | -
ADSL2r: adenylosuccinate lyase | (S)-2-[5-Amino-1-(5-phospho-D-ribosyl)imidazole-4-carboxamido]succinate <-> 5-Amino-1-(5-Phospho-D-ribosyl)imidazole-4-carboxamide + Fumarate | cytosol | 4.3.2.2 | (WP_004387967.1 or UOI_RS0110030) or (UOI_RS0110030 or WP_004387967.1) | -
AICART: Phosphoribosylaminoimidazolecarboxamide Formyltransferase | 10-Formyltetrahydrofolate + 5-Amino-1-(5-Phospho-D-ribosyl)imidazole-4-carboxamide <-> 5-Formamido-1-(5-phospho-D-ribosyl)imidazole-4-carboxamide + 5,6,7,8-Tetrahydrofolate | cytosol | 2.1.2.3 | 1159489.3.765_12.peg | -
IMPC: IMP Cyclohydrolase | Water + IMP <-> 5-Formamido-1-(5-phospho-D-ribosyl)imidazole-4-carboxamide | cytosol | 2.1.2.3, 3.5.4.10 | 1159489.3.765_12.peg | -
GLUPRT: Glutamine Phosphoribosyldiphosphate Amidotransferase | L-glutamine + Water + 5-Phospho-alpha-D-ribose 1-diphosphate -> L-glutamate + Diphosphate + 5-Phospho-beta-D-ribosylamine | cytosol | 2.4.2.14 | 1159489.3.3155.peg | -
PRAGS: phosphoribosylglycinamide synthetase | ATP + Glycine + 5-Phospho-beta-D-ribosylamine -> ADP + N1-(5-Phospho-D-ribosyl)glycinamide + proton + hydrogenphosphate | cytosol | 6.3.4.13 | 1159489.3.764.peg | -
GARFTi: phosphoribosylglycinamide formyltransferase, irreversible | 10-Formyltetrahydrofolate + N1-(5-Phospho-D-ribosyl)glycinamide -> N2-Formyl-N1-(5-phospho-D-ribosyl)glycinamide + proton + 5,6,7,8-Tetrahydrofolate | cytosol | 2.1.2.2 | 1159489.3.2754_4.peg or 1159489.3.3289_3.peg | -
PRFGS: Phosphoribosylformylglycinamidine Synthase | ATP + N2-Formyl-N1-(5-phospho-D-ribosyl)glycinamide + L-glutamine + Water -> ADP + 2-(Formamido)-N1-(5-phospho-D-ribosyl)acetamidine + L-glutamate + proton + hydrogenphosphate | cytosol | 6.3.5.3 | 1159489.3.3341_5_6.peg or 1159489.3.3341_5_6.peg | -
PRAIS: phosphoribosylaminoimidazole synthase | ATP + 2-(Formamido)-N1-(5-phospho-D-ribosyl)acetamidine -> ADP + 5-amino-1-(5-phospho-D-ribosyl)imidazole + 2 proton + hydrogenphosphate | cytosol | 6.3.3.1 | 1159489.3.3288_8.peg | -
AIRC4: Phosphoribosylaminoimidazole carboxylase | 5-amino-1-(5-phospho-D-ribosyl)imidazole + ATP + Bicarbonate -> 5-amino-1-(5-phospho-D-ribosyl)imidazole-4-carboxylate + ADP + proton + hydrogenphosphate | cytosol | 4.1.1.21 | 1159489.3.1528_15.peg | -
PRASCSi: phosphoribosylaminoimidazolesuccinocarboxamide synthase | 5-amino-1-(5-phospho-D-ribosyl)imidazole-4-carboxylate + L-aspartate + ATP -> (S)-2-[5-Amino-1-(5-phospho-D-ribosyl)imidazole-4-carboxamido]succinate + ADP + proton + hydrogenphosphate | cytosol | 6.3.2.6 | 1159489.3.3277_10.peg | -
GART: GAR transformylase-T | ATP + Formate + N1-(5-Phospho-D-ribosyl)glycinamide -> ADP + N2-Formyl-N1-(5-phospho-D-ribosyl)glycinamide + proton + hydrogenphosphate | cytosol | 2.1.2.- | WP_015386605.1 or UOI_RS0113670 | -
INSK: Insosine Kinase | ATP + Inosine -> ADP + proton + IMP | cytosol | 2.7.1.73 | UOI_RS0107535 | -